41276.4 (emmamglass/ProbioticsAndWomensHealth): Terpenoid backbone biosynthesis
Organism: Brevundimonas vesicularis
13 reactions and 13 genes.
The model file names no subsystems; reactions are grouped by the subsystem or pathway that their identifiers have in BiGG, VMH, KEGG or MetaCyc, so a group may be only a fragment of its pathway.
The model names genes by KEGG entries, such as xcp:XCR_0125. These are probably homologs, not this organism's own genes.

1. Protein-S Isoprenylcysteine O-Methyltransferase, EC 2.1.1.100
   S-Adenosyl-L-methionine + Protein C-terminal S-farnesyl-L-cysteine ⇌ S-Adenosyl-homocysteine + Protein C-terminal S-farnesyl-L-cysteine methyl ester  (cytosol)
   Genes: xcp:XCR_0125

2. 2-C-methyl-D-erythritol 2,4-cyclodiphosphate synthase, EC 4.6.1.12
   2-C-methyl-D-erythritol2-4-cyclodiphosphate + CMP → 2-phospho-4--cytidine5-diphospho-2-C-methyl-D-erythritol  (cytosol)
   Genes: bvc:CEP68_16090

3. Cdp-Me Kinase, EC 2.7.1.148
   4--cytidine5-diphospho-2-C-methyl-D-erythritol + ATP ⇌ ADP + H+ + 2-phospho-4--cytidine5-diphospho-2-C-methyl-D-erythritol  (cytosol)
   Genes: bvc:CEP68_03810

4. (E)-4-hydroxy-3-methylbut-2-en-1-yl-diphosphate:oxidized ferredoxin, EC 1.17.7.1
   2 H+ + 2-C-methyl-D-erythritol2-4-cyclodiphosphate + 2 Reducedferredoxin ⇌ 1-Hydroxy-2-methyl-2-butenyl 4-diphosphate + H2O + 2 Oxidizedferredoxin  (cytosol)
   Genes: azz:DEW08_08080 or brg:A4249_14480

5. (E)-4-hydroxy-3-methylbut-2-en-1-yl diphosphate reductase, EC 1.17.1.2
   NADH + H+ + 1-Hydroxy-2-methyl-2-butenyl 4-diphosphate → H2O + NAD + DMAPP  (cytosol)
   Genes: bvc:CEP68_13235 or sth:STH1670

6. Isopentenylpyrophosphate Isomerase, EC 5.3.3.2
   Isopentenyldiphosphate ⇌ DMAPP  (cytosol)
   Genes: bvc:CEP68_00725

7. (2E,6E)-farnesyl diphosphate synthetase, EC 2.5.1.1
   Isopentenyldiphosphate + DMAPP → PPi + H+ + Geranyldiphosphate  (cytosol)
   Genes: bvc:CEP68_03240 or bvc:CEP68_00730

8. (2E,6E)-farnesyl diphosphate synthase, EC 2.5.1.10
   Geranyldiphosphate + Isopentenyldiphosphate → PPi + H+ + Farnesyldiphosphate  (cytosol)
   Genes: bvc:CEP68_03240 or bvc:CEP68_00730

9. Trans,Trans-Farnesyl-Diphosphate:Isopentenyl-Diphosphate Farnesyltranstransferase, EC 2.5.1.29
   Isopentenyldiphosphate + Farnesyldiphosphate → PPi + H+ + Geranylgeranyl diphosphate  (cytosol)
   Genes: bvc:CEP68_00730

10. (2E,6E)-Farnesyl-Diphosphate:Isopentenyl-Diphosphate Farnesyltranstransferase (Adding 5 Isopentenyl Units), EC 2.5.1.90
   5 Isopentenyldiphosphate + Farnesyldiphosphate → 5 PPi + 5 H+ + Farnesylfarnesylgeraniol  (cytosol)
   Genes: bvc:CEP68_01995

11. (E)-4-hydroxy-3-methylbut-2-en-1-yl diphosphate reductase, EC 1.17.1.2
   NADPH + H+ + 1-Hydroxy-2-methyl-2-butenyl 4-diphosphate → H2O + NADP + Isopentenyldiphosphate  (cytosol)
   Genes: bvc:CEP68_13235 or sth:STH1670

12. Di-Trans,Poly-Cis-Decaprenyl-Diphosphate:Isopentenyl-Diphosphate, EC 2.5.1.31
   trans,trans,cis-Geranylgeranyl diphosphate + 7 Isopentenyldiphosphate → 7 PPi + 7 H+ + Bactoprenyl diphosphate  (cytosol)
   Genes: brg:A4249_06260

13. 1-Deoxy-D-xylulose-5-phosphate isomeroreductase, EC 1.1.1.267
   2-C-methyl-D-erythritol4-phosphate + NADP ⇌ NADPH + H+ + 1-deoxy-D-xylulose5-phosphate  (cytosol)
   Genes: bvc:CEP68_00275

Genes: xcp:XCR_0125, bvc:CEP68_16090, bvc:CEP68_00725, bvc:CEP68_03240, bvc:CEP68_00730, azz:DEW08_08080, brg:A4249_14480, bvc:CEP68_13235, sth:STH1670, bvc:CEP68_03810, bvc:CEP68_00275, brg:A4249_06260, bvc:CEP68_01995